One subsystem of Model Exported from COBRA Toolbox (emilpaulitz/PCM), a genome-scale metabolic model of Arabidopsis thaliana: 19 reactions and 36 genes.

- Adenosine 5-triphosphate + Aspartate => Adenosine 5-diphosphate + Aspartyl-4-phosphate in the chloroplast. ATP:L-aspartate 4-phosphotransferase (EC 2.7.2.4), encoded by LOC122053324 or lcl_NC_055990.1_prot_XP_042468403.1_776. Rhea 23776, 23777; KEGG R00480; MetaNetX MNXR96085.
- NADP+ + Orthophosphate + Aspartate 4-semialdehyde <=> NADPH + H+, proton + Aspartyl-4-phosphate in the chloroplast. L-Aspartate-4-semialdehyde:NADP+ oxidoreductase (phosphorylating) (EC 1.2.1.11), encoded by LOC122020492 or LOC122024274. Rhea 24284, 24285; KEGG R02291; MetaNetX MNXR96039.
- NAD+ + 3-Phosphoglycerate <=> NADH + H+, proton + 3-Phosphohydroxypyruvate in the chloroplast. 3-Phospho-D-glycerate:NAD+ 2-oxidoreductase (EC 1.1.1.95), encoded by LOC122006456 or LOC122032076 or LOC122034445 or LOC122038156 or lcl_NC_055999.1_prot_XP_042417898.1_2943 or lcl_NC_056006.1_prot_XP_042447259.1_1416 or lcl_NC_056007.1_prot_XP_042449633.1_1480. Rhea 12641, 12642; KEGG R01513; MetaNetX MNXR102527.
- NADP+ + Homoserine <=> NADPH + H+, proton + Aspartate 4-semialdehyde in the chloroplast. L-homoserine:NADP+ oxidoreductase (EC 1.1.1.3), no gene assigned. Rhea 15761, 15762; KEGG R01775; MetaNetX MNXR100734.
- H2O, water + NAD+ + Betaine aldehyde <=> NADH + 2 H+, proton + Betaine in the chloroplast. p-cumic alcohol:NAD+ oxidoreductase (EC 1.2.1.8), encoded by ALDH10A8. Rhea 15305, 15306; KEGG R02565; MetaNetX MNXR96237. Imported from aragem model, gpr from Uniprot
- O2, oxygen + 2 H+, proton + 2 Reduced ferredoxin + Choline => 2 H2O, water + 2 Oxidized ferredoxin + Betaine aldehyde in the chloroplast. choline,reduced-ferredoxin:oxygen oxidoreductase (EC 1.14.15.7), encoded by AT4G29890. KEGG R07409; MetaNetX MNXR111055. Imported from aragem model, gpr from Uniprot
- H2O, water + O-Phosphoserine => Orthophosphate + Serine in the chloroplast. O-phospho-L-serine phosphohydrolase (EC 3.1.3.3), encoded by LOC121979366. Rhea 21208, 21209; KEGG R00582; MetaNetX MNXR162386.
- Serine + Indoleglycerol phosphate => H2O, water + L-Tryptophan + 2 H+, proton + Glyceraldehyde 3-phosphate in the chloroplast. L-serine hydro-lyase [adding 1-C-(indol-3-yl)glycerol 3-phosphate; L-tryptophan and glyceraldehyde-3-phosphate-forming] (EC 4.2.1.20), encoded by (TSA1 and (lcl_NC_055990.1_prot_XP_042471129.1_4069 or lcl_NC_055990.1_prot_XP_042471130.1_4070 or lcl_NC_056004.1_prot_XP_042442596.1_1437 or lcl_NC_056005.1_prot_XP_042445091.1_1373)) or (TSA1 and (lcl_NC_055990.1_prot_XP_042471129.1_4069 or lcl_NC_055990.1_prot_XP_042471130.1_4070 or lcl_NC_056004.1_prot_XP_042442596.1_1437 or lcl_NC_056005.1_prot_XP_042445091.1_1373)). Rhea 10532, 10533; KEGG R02722; MetaNetX MNXR146414.
- H2O, water + O-Phosphohomoserine => Orthophosphate + L-Threonine in the chloroplast. O-phospho-L-homoserine phosphate-lyase (adding water;L-threonine-forming) (EC 4.2.3.1), no gene assigned. Rhea 10840, 10841; KEGG R01466; MetaNetX MNXR104846.
- L-Threonine => Ammonia + 2-Oxobutanoate in the chloroplast. L-threonine ammonia-lyase (2-oxobutanoate-forming) (EC 4.3.1.19), encoded by LOC121970498 or LOC121975572. Rhea 22108, 22109; KEGG R00996; MetaNetX MNXR104714.
- L-Threonine <=> Glycine + Acetaldehyde in the chloroplast. L-threonine acetaldehyde-lyase (glycine-forming) (EC 4.1.2.48, 4.1.2.5), encoded by Potri.013G046400 or Potri.019G018500. Rhea 19625, 19626; KEGG R00751; MetaNetX MNXR104833. Evidence and GPR from Uniprot or BRENDA
- H2O, water + NADP+ + Betaine aldehyde => NADPH + 2 H+, proton + Betaine in the chloroplast. p-cumic alcohol:NADP+ oxidoreductase (EC 1.2.1.8), encoded by ALDH10A8. Rhea 30067, 30068; KEGG R02566; MetaNetX MNXR96238. Imported from aragem model, gpr from Uniprot
- Pyruvate + Serine + H+, proton <=> L-Alanine + Hydroxypyruvate in the chloroplast. L-serine:pyruvate aminotransferase (EC 2.6.1.51), encoded by Potri.001G253300 or Potri.009G047700. Rhea 22852, 22853; KEGG R00585; MetaNetX MNXR104504. Evidence and GPR from Uniprot or BRENDA
- NADH + Hydroxypyruvate => NAD+ + Glycerate in the chloroplast. D-glycerate:NAD+ 2-oxidoreductase (EC 1.1.1.26, 1.1.1.29, 1.1.1.81), no gene assigned. Rhea 17905, 17906; KEGG R01388; MetaNetX MNXR100325. Imported from aragem model, gpr from Uniprot
- NADPH + Hydroxypyruvate => NADP+ + Glycerate in the chloroplast. D-glycerate:NADP+ 2-oxidoreductase (EC 1.1.1.79, 1.1.1.81), encoded by GLYR2. Rhea 18657, 18658; KEGG R01392; MetaNetX MNXR100336. Imported from aragem model, gpr from Uniprot
- Serine + Homocysteine <=> H2O, water + Cystathionine in the chloroplast. L-serine hydro-lyase (adding homocysteine; L-cystathionine-forming) (EC 4.2.1.22), encoded by GRMZM2G569855_T02.CDS or GRMZM2G155323_T02.CDS or GRMZM2G082185_T01.CDS or GRMZM2G569855_T01.CDS or GRMZM2G155323_T01.CDS. Rhea 10112, 10113; KEGG R01290; MetaNetX MNXR97019. Evidence and GPR from Uniprot or BRENDA
- alpha-Ketoglutarate, 2-Oxoglutarate + O-Phosphoserine <=> Glutamate + 3-Phosphohydroxypyruvate in the chloroplast. 3-Phosphoserine:2-oxoglutarate aminotransferase (EC 2.6.1.52), encoded by LOC122027324 or LOC122029714. Rhea 14329, 14330; KEGG R04173; MetaNetX MNXR162393.
- Adenosine 5-triphosphate + Homoserine => Adenosine 5-diphosphate + H+, proton + O-Phosphohomoserine in the chloroplast. H-Ser kinase (EC 2.7.1.39), encoded by LOC122019911 or LOC122023926 or LOC122043209. Rhea 13985, 13986; KEGG R01771; MetaNetX MNXR100737.
- NAD+ + Choline => NADH + H+, proton + Betaine aldehyde in the chloroplast. choline dehydrogenase (EC 1.1.1.1), no gene assigned. Rhea 33051, 33052; KEGG R08557; MetaNetX MNXR96697. Imported from aragem model, gpr from Uniprot

Genes: LOC122053324, lcl_NC_055990.1_prot_XP_042468403.1_776, LOC121979366, LOC121970498, LOC121975572, LOC122006456, LOC122032076, LOC122034445, LOC122038156, lcl_NC_055999.1_prot_XP_042417898.1_2943, lcl_NC_056006.1_prot_XP_042447259.1_1416, lcl_NC_056007.1_prot_XP_042449633.1_1480, LOC122020492, LOC122024274, TSA1, lcl_NC_055990.1_prot_XP_042471129.1_4069, lcl_NC_055990.1_prot_XP_042471130.1_4070, lcl_NC_056004.1_prot_XP_042442596.1_1437, lcl_NC_056005.1_prot_XP_042445091.1_1373, LOC122027324, LOC122029714, LOC122019911, LOC122023926, LOC122043209, ALDH10A8, GLYR2, AT4G29890, GRMZM2G569855_T02.CDS, GRMZM2G155323_T02.CDS, GRMZM2G082185_T01.CDS, GRMZM2G569855_T01.CDS, GRMZM2G155323_T01.CDS, Potri.001G253300, Potri.009G047700, Potri.013G046400, Potri.019G018500

Subsystem: Glycine, serine and threonine metabolism